Lactobacillus agilis strain UMNLA8 (Tjmoutinho/Lactobacillus): Sphingolipid metabolism
Organism: Ligilactobacillus agilis
3 reactions and 2 genes.
The model file names no subsystems; reactions are grouped by the subsystem or pathway that their identifiers have in BiGG, VMH, KEGG or MetaCyc, so a group may be only a fragment of its pathway.

1. beta-D-Galactosyl-1,4-beta-D-glucosylceramide galactohydrolase (rxn11567_c), EC 3.2.1.23
   H2O + LacCer <-> Galactose + Glucocerebroside  (cytosol)
   Genes: 1601_._8_._peg_._42

2. Digalactosylceramide galactohydrolase (rxn11587_c), EC 3.2.1.22
   H2O + Digalactosylceramide <-> Galactose + Cerebroside  (cytosol)
   Genes: 1601_._8_._peg_._1447

3. beta-D-Galactosyl-1,4-beta-D-glucosylceramide galactohydrolase (rxn02409_c), EC 3.2.1.23
   H2O + LacCer <-> beta D-Galactose + Glucocerebroside  (cytosol)
   Genes: 1601_._8_._peg_._42

Genes: 1601_._8_._peg_._42, 1601_._8_._peg_._1447